One subsystem of AGORA2 Bacillus cereus BAG2O 3, a genome-scale metabolic model of Bacillus cereus BAG2O 3, version 2.01: 19 reactions and 43 genes.

1. 3-deoxy-D-arabino-heptulosonate 7-phosphate synthetase, EC 4.1.2.15
   D-Erythrose 4-phosphate + Water + Phosphoenolpyruvate -> 2-Dehydro-3-deoxy-D-arabino-heptonate 7-phosphate + hydrogenphosphate  (cytosol)
   Genes: unknown genes and ICS_RS13570
   MetaNetX MNXR1486

2. 3-dehydroquinate synthase, EC 4.2.3.4
   2-Dehydro-3-deoxy-D-arabino-heptonate 7-phosphate -> 3-Dehydroquinate + hydrogenphosphate  (cytosol)
   Genes: WP_016088639.1 or ICS_RS20350
   MetaNetX MNXR1594

3. 3-dehydroquinate dehydratase, irreversible, EC 4.2.1.10
   3-Dehydroquinate -> 3-Dehydroshikimate + Water  (cytosol)
   Genes: ICS_RS06855 or WP_016086312.1
   MetaNetX MNXR55233

4. 3-Dehydroshikimate hydro-lyase, EC 4.2.1.118
   3-Dehydroshikimate -> Protocatechuate + Water  (cytosol)
   Genes: WP_016088274.1
   MetaNetX MNXR68718

5. shikimate dehydrogenase, EC 1.1.1.25
   3-Dehydroshikimate + proton + Nicotinamide adenine dinucleotide phosphate - reduced <-> Nicotinamide adenine dinucleotide phosphate + Shikimate  (cytosol)
   Genes: ICS_RS06200 or WP_016086220.1
   MetaNetX MNXR55917

6. shikimate kinase, EC 2.7.1.71
   ATP + Shikimate -> ADP + proton + Shikimate 5-phosphate  (cytosol)
   Genes: 1053178.3.1342_1.peg
   MetaNetX MNXR4842

7. 3-phosphoshikimate 1-carboxyvinyltransferase, EC 2.5.1.19
   Phosphoenolpyruvate + Shikimate 5-phosphate <-> 5-O-(1-Carboxyvinyl)-3-phosphoshikimate + hydrogenphosphate  (cytosol)
   Genes: 1053178.3.2754.peg
   MetaNetX MNXR4464

8. chorismate synthase, EC 4.2.3.5
   5-O-(1-Carboxyvinyl)-3-phosphoshikimate -> chorismate + hydrogenphosphate  (cytosol)
   Genes: 1053178.3.2751_9.peg or 1053178.3.4141_9.peg
   MetaNetX MNXR1160

9. chorismate mutase, EC 5.4.99.5
   chorismate -> Prephenate  (cytosol)
   Genes: 1053178.3.2749_10.peg
   MetaNetX MNXR1159

10. L-arogenate:2-oxoglutarate aminotransferase, EC 2.6.1.57
   L-Arogenate + Oxaloacetate <-> L-aspartate + Prephenate  (cytosol)
   Genes: 1053178.3.1866_21.peg or 1053178.3.2552_21.peg or 1053178.3.2629_21.peg or 1053178.3.2752_17_20.peg or 1053178.3.2752_17_20.peg or 1053178.3.2980_21.peg or 1053178.3.3045_21.peg or 1053178.3.3046_21.peg or 1053178.3.3105_21.peg or 1053178.3.3134_21.peg or 1053178.3.3710_21.peg or 1053178.3.4112_16_21.peg or 1053178.3.4112_16_21.peg or 1053178.3.4139_17_20.peg or 1053178.3.4139_17_20.peg or 1053178.3.5332_21.peg or 1053178.3.5333_21.peg or 1053178.3.5582_21.peg or 1053178.3.628_21.peg or 1053178.3.633_21.peg
   MetaNetX MNXR8691

11. prephenate dehydratase, EC 4.2.1.51
   proton + Prephenate -> Carbon dioxide + Water + keto-phenylpyruvate  (cytosol)
   Genes: 1053178.3.1140_13.peg
   MetaNetX MNXR4404

12. D-Phenylalanine:2-oxoglutarate aminotransferase
   2-Oxoglutarate + D-Phenylalanine <-> D-Glutamate + keto-phenylpyruvate  (cytosol)
   Genes: WP_016085538.1 or WP_016088052.1

13. Phenylalanine Transaminase, EC 2.6.1.1, 2.6.1.42, 2.6.1.5, 2.6.1.57, 2.6.1.58, 2.6.1.9
   2-Oxoglutarate + L-phenylalanine <-> L-glutamate + keto-phenylpyruvate  (cytosol)
   Genes: 1053178.3.1866_21.peg or 1053178.3.2552_21.peg or 1053178.3.2629_21.peg or 1053178.3.2752_17_20.peg or 1053178.3.2752_17_20.peg or 1053178.3.2980_21.peg or 1053178.3.3045_21.peg or 1053178.3.3046_21.peg or 1053178.3.3105_21.peg or 1053178.3.3134_21.peg or 1053178.3.3710_21.peg or 1053178.3.4112_16_21.peg or 1053178.3.4112_16_21.peg or 1053178.3.4139_17_20.peg or 1053178.3.4139_17_20.peg or 1053178.3.5332_21.peg or 1053178.3.5333_21.peg or 1053178.3.5582_21.peg or 1053178.3.628_21.peg or 1053178.3.633_21.peg
   Rhea 25155; KEGG R00694; MetaNetX MNXR102631

14. Phenylpyruvate:Oxygen Oxidoreductase (Hydroxylating, Decarboxylating), EC 1.13.11.27
   O2 + keto-phenylpyruvate -> 2-Hydroxyphenylacetate + Carbon dioxide  (cytosol)
   Genes: (ICS_RS26485 or WP_016089597.1) or (ICS_RS26485 or WP_016089597.1)
   Rhea 31110; KEGG R01372; MetaNetX MNXR103126

15. 3,4-dihydroxy-L-phenylalanine:oxygen oxidoreductase (deaminating)
   2 L-dopa <-> 2 3-(4-hydroxyphenyl)pyruvate + 2 Ammonium  (cytosol)
   Genes: WP_016088752.1

16. HMR_6802, EC 2.1.1.-
   N-methyltyraminium + S-Adenosyl-L-methionine -> Hordenine + S-Adenosyl-L-homocysteine + proton  (cytosol)
   Genes: WP_016088877.1 or ICS_RS21865
   KEGG R03943

17. 4-hydroxy-2-oxopentanoate aldolase, EC 4.1.3.39
   4-Hydroxy-2-oxopentanoate -> Acetaldehyde + Pyruvate  (cytosol)
   Genes: (WP_016088196.1 or ICS_RS17825) or (ICS_RS17825 or WP_016088196.1)
   MetaNetX MNXR2997

18. ATP:L-phenylalanine adenylyltransferase
   ATP + L-phenylalanine <-> proton + N-Adenylyl-L-phenylalanine + Diphosphate  (cytosol)
   Genes: WP_016087963.1

19. L-Phenylalanine ammonia-lyase
   L-phenylalanine <-> trans-Cinnamate + Ammonium  (cytosol)
   Genes: ICS_RS09950 or WP_016086784.1

Subsystem: Phenylalanine metabolism